Path2Models BMID000000140846: Fatty acid elongation
Organism: Zymomonas mobilis subsp. mobilis (strain NCIB 11163)
1 reaction and 1 gene.
The model assigns no subsystems; reactions are grouped by the KEGG pathway of their KEGG reaction, so a group may be only a fragment of its pathway. Arrows are two-way because the pipeline did not curate directions.

1. Palmitoyl-CoA hydrolase, EC 3.1.2.2, 3.1.2.22
   H2O + palmitoyl-CoA ⇌ H(+) + palmitate + CoA  (intracellular)
   Genes: Za10_0744